AGORA2 Enterococcus faecium UAA1024: Squalene and cholesterol synthesis
Organism: Enterococcus faecium UAA1024
5 reactions and 5 genes.

reaction | equation | compartment | EC | gene rule | PMID
Hydroxymethylglutaryl CoA synthase | CoA + H+ + Hydroxymethylglutaryl-CoA <=> Acetoacetyl-CoA + Acetyl-CoA + H2O | cytosol | 2.3.3.10 | U9W_RS09730 | -
Mevalonate Kinase (ATP) Cytosol | ATP + (R)-mevalonate => (R)-5-phosphonatomevalonate(3-) + ADP + H+ | cytosol | - | U9W_RS01290 | -
Phosphomevalonate Kinase, Cytosol | (R)-5-phosphonatomevalonate(3-) + ATP => (R)-5-Diphosphomevalonate + ADP | cytosol | - | U9W_RS01280 | -
Diphosphomevalonate Decarboxylase, Cytosol | (R)-5-Diphosphomevalonate + ATP => ADP + CO2 + Isopentenyl diphosphate + phosphate | cytosol | - | U9W_RS01285 | -
Isopentenyl-Diphosphate D-Isomerase | Isopentenyl diphosphate <=> Dimethylallyl diphosphate | cytosol | 5.3.3.2 | U9W_RS01275 | -